Organism: Mus musculus
Category: Metabolic
Propagated by homology from PW020695

## Description
A triglyceride (TG, triacylglycerol, TAG, or triacylglyceride) is an ester derived from glycerol and three fatty acids. Triglycerides are the main constituents of body fat in humans and other animals, as well as vegetable fat. They are also present in the blood to enable the bidirectional transference of adipose fat and blood glucose from the liver, and are a major component of human skin oils. (Wikipedia) De novo biosynthesis of triglycerides is also known as the phosphatidic acid pathway, and it is mainly associated with the liver and adipose tissue. All membrane-localized enzymes are coloured dark green in the image. First, dihydroxyacetone phosphate (or glycerone phosphate) from glycolysis is used by the cytosolic enzyme glycerol-3-phosphate dehydrogenase [NAD(+)] to synthesize sn-glycerol 3-phosphate. Second, the mitochondrial outer membrane enzyme glycerol-3-phosphate acyltransferase esterifies an acyl-group to the sn-1 position of sn-glycerol 3-phosphate to form 1-acyl-sn-glycerol 3-phosphate (lysophosphatidic acid or LPA). The next three steps are localized to the endoplasmic reticulum membrane. The enzyme 1-acyl-sn-glycerol-3-phosphate acyltransferase converts LPA into phosphatidic acid (1,2-diacyl-sn-glycerol 3-phosphate) by esterifying an acyl-group to the sn-2 position of the glycerol backbone. Next, magnesium-dependent phosphatidate phosphatase catalyzes the conversion of phosphatidic acid into diacylglycerol. Last, the enzyme diacylglycerol O-acyltransferase synthesizes triacylglycerol from diacylglycerol and a fatty acyl-CoA.

## Reactions among these elements
1. Dihydroxyacetone phosphate + NADH => Glycerol 3-phosphate + NAD; enzyme: Glycerol-3-phosphate dehydrogenase [NAD(+)], cytoplasmic (Gpd1)
2. Docosanoyl-CoA + Glycerol 3-phosphate => Coenzyme A + LysoPA(22:0/0:0); enzyme: Glycerol-3-phosphate acyltransferase (Gpam)
3. LysoPA(22:0/0:0) + Linoleoyl-CoA => Coenzyme A + PA(22:0/18:2(9Z,12Z)); enzyme: 1-Acyl-sn-glycerol-3-phosphate acyltransferase
4. PA(22:0/18:2(9Z,12Z)) + Water => DG(22:0/18:2(9Z,12Z)/0:0) + Phosphate; enzyme: Phosphatidate phosphatase
5. DG(22:0/18:2(9Z,12Z)/0:0) + Arachidonyl-CoA => TG(22:0/18:2(9Z,12Z)/20:4(5Z,8Z,11Z,14Z)) + Coenzyme A; enzyme: Diacylglycerol O-acyltransferase

## Proteins
Glycerol-3-phosphate dehydrogenase [NAD(+)], cytoplasmic (Gpd1, P13707)

## Metabolites
Arachidonyl-CoA; Coenzyme A; DG(22:0/18:2(9Z,12Z)/0:0); Dihydroxyacetone phosphate; Docosanoyl-CoA; Glycerol 3-phosphate; Hydrogen Ion; Linoleoyl-CoA; LysoPA(22:0/0:0); NAD; NADH; PA(22:0/18:2(9Z,12Z)); Phosphate; TG(22:0/18:2(9Z,12Z)/20:4(5Z,8Z,11Z,14Z)); Water

Pathway: De Novo Triacylglycerol Biosynthesis TG(22:0/18:2(9Z,12Z)/20:4(5Z,8Z,11Z,14Z)) (PW135870)